One subsystem of AGORA2 Escherichia coli KTE159, a genome-scale metabolic model of Escherichia coli KTE159, version 2.01: 23 reactions and 40 genes.

reaction | equation | compartment | EC | gene rule | PMID
acetaldehyde dehydrogenase (acetylating) | Acetaldehyde + CoA + NAD+ <-> Acetyl-CoA + H+ + NADH | cytosol | 1.2.1.10 | A31E_RS10485 or A31E_RS13870 | -
Acetyl-CoA:carbon-dioxide ligase (ADP-forming) | Acetyl-CoA + Carboxybiotin-carboxyl-carrier protein -> Holocarboxylase (biotin covalent bound to Lys residue of apoC) + Malonyl-CoA | cytosol | 6.4.1.2 | A31E_RS00140 and A31E_RS10920 | -
Pyruvate-flavodoxin oxidoreductase (EC 1.2.7.-) | Acetyl-CoA + CO2 + Reduced ferredoxin <-> CoA + Oxidized ferredoxin + H+ + Pyruvate | cytosol | 1.2.7.1 | A31E_RS14580 | -
D-Lactate Dehydrogenase | D-lactate + NAD+ <-> H+ + NADH + Pyruvate | cytosol | 1.1.1.28 | A31E_RS11825 or A31E_RS14595 | -
pyruvate formate lyase | CoA + Pyruvate -> Acetyl-CoA + Formate | cytosol | 2.3.1.54 | (A31E_RS04910 or A31E_RS17785 or A31E_RS07475 or A31E_RS18265) or (A31E_RS18260 or A31E_RS04915 or A31E_RS17790) | -
phosphotransacetylase | Acetyl-CoA + phosphate <-> Acetyl phosphate + CoA | cytosol | 2.3.1.8 | A31E_RS11040 | -
acetate kinase | Acetate + ATP <-> Acetyl phosphate + ADP | cytosol | 2.7.2.1 | A31E_RS11045 or A31E_RS07470 | -
acylphosphatase (2) | Acetyl phosphate + H2O -> Acetate + H+ + phosphate | cytosol | 3.6.1.7 | A31E_RS17500 | -
pyruvate oxidase | H2O + Pyruvate + Ubiquinone-8 -> Acetate + CO2 + Ubiquinol-8 | cytosol | 1.2.2.2 | A31E_RS18010 | -
2-Oxogluterate synthase | CO2 + NADH + Succinyl-CoA -> 2-Oxoglutarate + CoA + NAD+ | cytosol | 1.2.4.2, 1.8.1.4, 2.3.1.61 | A31E_RS18785 or A31E_RS18780 | -
alcohol dehydrogenase (glycerol) | D-Glyceraldehyde + H+ + NADH <-> Glycerol + NAD+ | cytosol | 1.1.1.1 | A31E_RS04430 or A31E_RS01815 or A31E_RS20600 or A31E_RS13870 or A31E_RS05140 or A31E_RS14940 | -
Lactaldehyde Dehydrogenase | H2O + (S)-lactaldehyde + NAD+ -> 2 H+ + L-lactate + NADH | cytosol | 1.2.1.22 | A31E_RS04435 or A31E_RS14635 | -
L-Lactate dehydrogenase, irreversible | 2 Ferricytochrome c + L-lactate -> 2 Ferrocytochrome C + 2 H+ + Pyruvate | cytosol | - | A31E_RS04345 | -
L-Lactate dehydrogenase (ubiquinone) | L-lactate + Ubiquinone-8 -> Pyruvate + Ubiquinol-8 | cytosol | 1.1.2.3 | A31E_RS04345 | -
L-Lactate dehydrogenase (menaquinone) | L-lactate + Menaquinone 8 -> Menaquinol 8 + Pyruvate | cytosol | 1.1.2.3 | A31E_RS04345 | -
Malic Enzyme (NADP) | L-malate + NADP+ -> CO2 + NADPH + Pyruvate | cytosol | 1.1.1.40 | A31E_RS10445 | -
phosphoenolpyruvate carboxylase, reversible | H+ + Oxaloacetate + phosphate <-> CO2 + H2O + Phosphoenolpyruvate | cytosol | 4.1.1.31 | A31E_RS04930 | -
Dihydroxyacetone phosphotransferase | glycerone + Phosphoenolpyruvate -> Dihydroxyacetone phosphate + Pyruvate | cytosol | 2.7.1.121 | (A31E_RS01705 or A31E_RS13520) or (A31E_RS01705 or A31E_RS13520) or (A31E_RS01705 or A31E_RS13520) or (A31E_RS01700 or A31E_RS13525) or (A31E_RS13520 or A31E_RS01705) or (A31E_RS13530 or A31E_RS01695) | -
Methylglyoxal Synthase | Dihydroxyacetone phosphate -> methylglyoxal + phosphate | cytosol | 4.2.3.3 | A31E_RS17525 | -
Lactoylglutathione Lyase | Reduced glutathione + methylglyoxal -> (R)-S-lactoylglutathionate(1-) | cytosol | 4.4.1.5 | A31E_RS15490 | -
Hydroxyacylglutathione Hydrolase | H2O + (R)-S-lactoylglutathionate(1-) -> Reduced glutathione + H+ + D-lactate | cytosol | 3.1.2.6 | A31E_RS21085 | -
D-Lactate dehydrogenase irreversible | 2 Ferricytochrome c + D-lactate -> 2 Ferrocytochrome C + 2 H+ + Pyruvate | cytosol | 1.1.2.4, 1.1.2.5 | A31E_RS14595 or A31E_RS11825 | -
D-lactate dehydrogenase | D-lactate + Ubiquinone-8 -> Pyruvate + Ubiquinol-8 | cytosol | 1.1.2.4 | A31E_RS14595 or A31E_RS11825 | -

Subsystem: Pyruvate metabolism